SRR9206088.asm1 (Gibbons-Lab/2021_microbiome_course_data): Transport, extracellular
Organism: an organism or community that the file does not name
35 reactions and 20 genes.
The model file names no subsystems; reactions are grouped by the subsystem or pathway that their identifiers have in BiGG, VMH, KEGG or MetaCyc, so a group may be only a fragment of its pathway.

1. Acetaldehyde reversible transport (ACALDt)
   Acetaldehyde [extracellular space] <-> Acetaldehyde [cytosol]
   Genes: none (spontaneous)

2. Transport of N-Acetyl-L-Glutamate, Diffusion (ACGLUtd)
   N-Acetyl-L-glutamate [cytosol] <-> N-Acetyl-L-glutamate [extracellular space]

3. N-acetyl-D-mannosamine transport via PTS (ACMANApts)
   N-Acetyl-D-mannosamine [extracellular space] + Phosphoenolpyruvate [cytosol] -> N-Acetyl-D-mannosamine 6-phosphate [cytosol] + Pyruvate [cytosol]
   Genes: k141_58_62

4. 2 oxoglutarate reversible transport via symport (AKGt2r)
   2-Oxoglutarate [extracellular space] + H+ [extracellular space] -> 2-Oxoglutarate [cytosol] + H+ [cytosol]
   Genes: k141_62_204

5. L alanine reversible transport via proton symport (ALAt2r)
   L-Alanine [extracellular space] + H+ [extracellular space] -> L-Alanine [cytosol] + H+ [cytosol]
   Genes: k141_22_233

6. Alanine-Sodium symporter (ALAt4)
   L-Alanine [extracellular space] + Sodium [extracellular space] -> L-Alanine [cytosol] + Sodium [cytosol]
   Genes: k141_22_233 or k141_36_315

7. L-asparagine transport in via sodium symport (ASNt4)
   L-Asparagine [extracellular space] + Sodium [extracellular space] -> L-Asparagine [cytosol] + Sodium [cytosol]
   Genes: k141_36_315

8. Benzoate transport (diffusion) (BZt)
   Benzoate [extracellular space] <-> Benzoate [cytosol]
   Genes: none (spontaneous)

9. CAATPS
   ATP [cytosol] + 2 Calcium [cytosol] + H2O [cytosol] -> ADP [cytosol] + 2 Calcium [extracellular space] + H+ [extracellular space] + Phosphate [cytosol]
   Genes: k141_23_202

10. CO2 transporter via diffusion (CO2t)
   CO2 [extracellular space] <-> CO2 [cytosol]
   Genes: k141_62_77 (can also be spontaneous)

11. Ethanolamine transport via diffusion  extracellular (ETHAt)
   Ethanolamine [extracellular space] <-> Ethanolamine [cytosol]

12. Iron  II  transport (FE2t)
   Fe2+ [extracellular space] -> Fe2+ [cytosol]
   Genes: k141_55_34 or k141_55_455 or k141_58_44 or k141_8_86

13. Formate transport via diffusion (FORt)
   Formate [cytosol] -> Formate [extracellular space]
   Genes: k141_44_169

14. Glycoaldehydye reversible transport (GCALDt)
   Glycolaldehyde [extracellular space] <-> Glycolaldehyde [cytosol]

15. Glyceraldehyde facilitated diffusion (GLYALDt)
   D-Glyceraldehyde [extracellular space] <-> D-Glyceraldehyde [cytosol]
   Genes: k141_62_77

16. Glycerol transport via channel (GLYCt)
   Glycerol [cytosol] <-> Glycerol [extracellular space]
   Genes: k141_62_77

17. Glycine reversible transport via proton symport (GLYt2r)
   Glycine [extracellular space] + H+ [extracellular space] -> Glycine [cytosol] + H+ [cytosol]
   Genes: k141_22_233

18. Glycine transport via sodium symport (GLYt4)
   Glycine [extracellular space] + Sodium [extracellular space] -> Glycine [cytosol] + Sodium [cytosol]
   Genes: k141_22_233 or k141_36_315

19. Guanine transport (GUAt)
   Guanine [extracellular space] <-> Guanine [cytosol]
   Genes: k141_62_33

20. H2O transport via diffusion (H2Ot)
   H2O [extracellular space] <-> H2O [cytosol]
   Genes: k141_62_77 (can also be spontaneous)

21. Lactose transport via proton symport (LCTSt)
   H+ [extracellular space] + Lactose [extracellular space] -> H+ [cytosol] + Lactose [cytosol]

22. D mannose transport in via proton symport (MANt2)
   H+ [extracellular space] + D-Mannose [extracellular space] -> H+ [cytosol] + D-Mannose [cytosol]
   Genes: k141_22_205 or k141_41_19

23. Nicotinic acid transport (NACt)
   Nicotinate [extracellular space] <-> Nicotinate [cytosol]

24. Sodium proton antiporter  HNA is 11 (NAt3_1)
   H+ [extracellular space] + Sodium [cytosol] -> H+ [cytosol] + Sodium [extracellular space]
   Genes: k141_21_65 or k141_23_131 or k141_23_168 or k141_36_166

25. Nicotinamide acid uptake (NCAMUP)
   Nicotinamide [extracellular space] <-> Nicotinamide [cytosol]

26. Ammonia reversible transport (NH4t)
   Ammonium [extracellular space] <-> Ammonium [cytosol]
   Genes: k141_62_77

27. NO transport (diffusion) (NOt)
   Nitric oxide [extracellular space] <-> Nitric oxide [cytosol]

28. Octadecenoate  n C181  transport in via uniport (OCDCEAt)
   Octadecenoate (n-C18:1) [extracellular space] <-> Octadecenoate (n-C18:1) [cytosol]

29. Heme transport (PHEMEt)
   Protoheme [extracellular space] <-> Protoheme [cytosol]

30. Phosphate reversible transport via symport (PIt2r)
   H+ [extracellular space] + Phosphate [extracellular space] -> H+ [cytosol] + Phosphate [cytosol]
   Genes: k141_22_238

31. Spermidine transport in via proton antiport (SPMDt3i)
   H+ [extracellular space] + Spermidine [cytosol] -> H+ [cytosol] + Spermidine [extracellular space]
   Genes: k141_55_176

32. Thymine reversible transport via facilated diffusion (THYMt)
   Thymine [extracellular space] <-> Thymine [cytosol]
   Genes: k141_62_33

33. Uracil transport via facilated diffusion (URAt)
   Uracil [extracellular space] <-> Uracil [cytosol]
   Genes: k141_62_33

34. Urea transport via facilitate diffusion (UREAt)
   Urea [extracellular space] <-> Urea [cytosol]

35. D xylose reversible transport (XYLt)
   D-Xylose [extracellular space] <-> D-Xylose [cytosol]

Genes: k141_58_62, k141_62_204, k141_22_233, k141_36_315, k141_23_202, k141_62_77, k141_55_34, k141_55_455, k141_58_44, k141_8_86, k141_44_169, k141_62_33, k141_22_205, k141_41_19, k141_21_65, k141_23_131, k141_23_168, k141_36_166, k141_22_238, k141_55_176